A KEGG organism pathway
Organism: Leuconostoc lactis (Prokaryotes > Bacteria > Bacilli > Leuconostoc) (part 1 of 4)
Projected from a reference pathway through KEGG orthologs, so not all of it need apply to this organism.

Reaction sequence 1:
1) Acetyl-[acyl-carrier protein] + Malonyl-[acyl-carrier protein] <=> Acetoacetyl-[acp]. Acetyl-[acyl-carrier protein] + Malonyl-[acyl-carrier protein] <=> Acetoacetyl-[acp] + CO2 + Acyl-carrier protein (R04355, EC 2.3.1.179). Catalysed by 3-oxoacyl-[acyl-carrier-protein] synthase II: BCR17_02600.
2) Acetoacetyl-[acp] <=> (3R)-3-Hydroxybutanoyl-[acyl-carrier protein]. (3R)-3-Hydroxybutanoyl-[acyl-carrier protein] + NADP+ <=> Acetoacetyl-[acp] + NADPH + H+ (R04533, EC 1.1.1.100). Catalysed by 3-oxoacyl-[acyl-carrier protein] reductase: BCR17_00295, BCR17_02605.
3) (3R)-3-Hydroxybutanoyl-[acyl-carrier protein] <=> But-2-enoyl-[acyl-carrier protein]. (3R)-3-Hydroxybutanoyl-[acyl-carrier protein] <=> But-2-enoyl-[acyl-carrier protein] + H2O (R04428, EC 4.2.1.59). Catalysed by 3-hydroxyacyl-[acyl-carrier-protein] dehydratase: BCR17_02590, BCR17_02635.
4) But-2-enoyl-[acyl-carrier protein] <=> Butyryl-[acp]. Butyryl-[acp] + NAD+ <=> But-2-enoyl-[acyl-carrier protein] + NADH + H+ (R04429, EC 1.3.1.9). Catalysed by enoyl-[acyl-carrier protein] reductase II: BCR17_02615.
5) Butyryl-[acp] + Malonyl-[acyl-carrier protein] <=> 3-Oxohexanoyl-[acp]. Butyryl-[acp] + Malonyl-[acyl-carrier protein] <=> 3-Oxohexanoyl-[acp] + CO2 + Acyl-carrier protein (R04952, EC 2.3.1.179). Catalysed by 3-oxoacyl-[acyl-carrier-protein] synthase II: BCR17_02600.
6) 3-Oxohexanoyl-[acp] <=> (3R)-3-Hydroxyhexanoyl-[acyl-carrier protein]. (3R)-3-Hydroxyhexanoyl-[acyl-carrier protein] + NADP+ <=> 3-Oxohexanoyl-[acp] + NADPH + H+ (R04953, EC 1.1.1.100). Catalysed by 3-oxoacyl-[acyl-carrier protein] reductase: BCR17_00295, BCR17_02605.
7) (3R)-3-Hydroxyhexanoyl-[acyl-carrier protein] <=> trans-Hex-2-enoyl-[acp]. (3R)-3-Hydroxyhexanoyl-[acyl-carrier protein] <=> trans-Hex-2-enoyl-[acp] + H2O (R04954, EC 4.2.1.59). Catalysed by 3-hydroxyacyl-[acyl-carrier-protein] dehydratase: BCR17_02590, BCR17_02635.
8) trans-Hex-2-enoyl-[acp] <=> Hexanoyl-[acp]. Hexanoyl-[acp] + NAD+ <=> trans-Hex-2-enoyl-[acp] + NADH + H+ (R04955, EC 1.3.1.9). Catalysed by enoyl-[acyl-carrier protein] reductase II: BCR17_02615.
9) Hexanoyl-[acp] + Malonyl-[acyl-carrier protein] <=> 3-Oxooctanoyl-[acp]. Hexanoyl-[acp] + Malonyl-[acyl-carrier protein] <=> 3-Oxooctanoyl-[acp] + CO2 + Acyl-carrier protein (R04957, EC 2.3.1.179). Catalysed by 3-oxoacyl-[acyl-carrier-protein] synthase II: BCR17_02600.
10) 3-Oxooctanoyl-[acp] <=> (3R)-3-Hydroxyoctanoyl-[acyl-carrier protein]. (3R)-3-Hydroxyoctanoyl-[acyl-carrier protein] + NADP+ <=> 3-Oxooctanoyl-[acp] + NADPH + H+ (R04536, EC 1.1.1.100). Catalysed by 3-oxoacyl-[acyl-carrier protein] reductase: BCR17_00295, BCR17_02605.
11) (3R)-3-Hydroxyoctanoyl-[acyl-carrier protein] <=> trans-Oct-2-enoyl-[acp]. (3R)-3-Hydroxyoctanoyl-[acyl-carrier protein] <=> trans-Oct-2-enoyl-[acp] + H2O (R04537, EC 4.2.1.59). Catalysed by 3-hydroxyacyl-[acyl-carrier-protein] dehydratase: BCR17_02590, BCR17_02635.
12) trans-Oct-2-enoyl-[acp] <=> Octanoyl-[acp]. Octanoyl-[acp] + NAD+ <=> trans-Oct-2-enoyl-[acp] + NADH + H+ (R04958, EC 1.3.1.9). Catalysed by enoyl-[acyl-carrier protein] reductase II: BCR17_02615.
13) Octanoyl-[acp] + Malonyl-[acyl-carrier protein] <=> 3-Oxodecanoyl-[acp]. Octanoyl-[acp] + Malonyl-[acyl-carrier protein] <=> 3-Oxodecanoyl-[acp] + CO2 + Acyl-carrier protein (R04960, EC 2.3.1.179). Catalysed by 3-oxoacyl-[acyl-carrier-protein] synthase II: BCR17_02600.
14) 3-Oxodecanoyl-[acp] <=> (3R)-3-Hydroxydecanoyl-[acyl-carrier protein]. (3R)-3-Hydroxydecanoyl-[acyl-carrier protein] + NADP+ <=> 3-Oxodecanoyl-[acp] + NADPH (R04534, EC 1.1.1.100). Catalysed by 3-oxoacyl-[acyl-carrier protein] reductase: BCR17_00295, BCR17_02605.
15) (3R)-3-Hydroxydecanoyl-[acyl-carrier protein] <=> trans-Dec-2-enoyl-[acp]. (3R)-3-Hydroxydecanoyl-[acyl-carrier protein] <=> trans-Dec-2-enoyl-[acp] + H2O (R04535, EC 4.2.1.59). Catalysed by 3-hydroxyacyl-[acyl-carrier-protein] dehydratase: BCR17_02590, BCR17_02635.
16) trans-Dec-2-enoyl-[acp] <=> Decanoyl-[acp]. Decanoyl-[acp] + NAD+ <=> trans-Dec-2-enoyl-[acp] + NADH + H+ (R04961, EC 1.3.1.9). Catalysed by enoyl-[acyl-carrier protein] reductase II: BCR17_02615.
17) Decanoyl-[acp] + Malonyl-[acyl-carrier protein] <=> 3-Oxododecanoyl-[acp]. Decanoyl-[acp] + Malonyl-[acyl-carrier protein] <=> 3-Oxododecanoyl-[acp] + CO2 + Acyl-carrier protein (R04963, EC 2.3.1.179). Catalysed by 3-oxoacyl-[acyl-carrier-protein] synthase II: BCR17_02600.
18) 3-Oxododecanoyl-[acp] <=> (3R)-3-Hydroxydodecanoyl-[acyl-carrier protein]. (3R)-3-Hydroxydodecanoyl-[acyl-carrier protein] + NADP+ <=> 3-Oxododecanoyl-[acp] + NADPH + H+ (R04964, EC 1.1.1.100). Catalysed by 3-oxoacyl-[acyl-carrier protein] reductase: BCR17_00295, BCR17_02605.
19) (3R)-3-Hydroxydodecanoyl-[acyl-carrier protein] <=> trans-Dodec-2-enoyl-[acp]. (3R)-3-Hydroxydodecanoyl-[acyl-carrier protein] <=> trans-Dodec-2-enoyl-[acp] + H2O (R04965, EC 4.2.1.59). Catalysed by 3-hydroxyacyl-[acyl-carrier-protein] dehydratase: BCR17_02590, BCR17_02635.
20) trans-Dodec-2-enoyl-[acp] <=> Dodecanoyl-[acyl-carrier protein]. Dodecanoyl-[acyl-carrier protein] + NAD+ <=> trans-Dodec-2-enoyl-[acp] + NADH + H+ (R04724, EC 1.3.1.9). Catalysed by enoyl-[acyl-carrier protein] reductase II: BCR17_02615.
21) Dodecanoyl-[acyl-carrier protein] + Malonyl-[acyl-carrier protein] <=> 3-Oxotetradecanoyl-[acp]. Dodecanoyl-[acyl-carrier protein] + Malonyl-[acyl-carrier protein] <=> 3-Oxotetradecanoyl-[acp] + CO2 + Acyl-carrier protein (R04726, EC 2.3.1.179). Catalysed by 3-oxoacyl-[acyl-carrier-protein] synthase II: BCR17_02600.
22) 3-Oxotetradecanoyl-[acp] <=> (3R)-3-Hydroxytetradecanoyl-[acyl-carrier protein]. (3R)-3-Hydroxytetradecanoyl-[acyl-carrier protein] + NADP+ <=> 3-Oxotetradecanoyl-[acp] + NADPH + H+ (R04566, EC 1.1.1.100). Catalysed by 3-oxoacyl-[acyl-carrier protein] reductase: BCR17_00295, BCR17_02605.
23) (3R)-3-Hydroxytetradecanoyl-[acyl-carrier protein] <=> trans-Tetradec-2-enoyl-[acp]. (3R)-3-Hydroxytetradecanoyl-[acyl-carrier protein] <=> trans-Tetradec-2-enoyl-[acp] + H2O (R04568, EC 4.2.1.59). Catalysed by 3-hydroxyacyl-[acyl-carrier-protein] dehydratase: BCR17_02590, BCR17_02635.
24) trans-Tetradec-2-enoyl-[acp] <=> Tetradecanoyl-[acp]. Tetradecanoyl-[acp] + NAD+ <=> trans-Tetradec-2-enoyl-[acp] + NADH + H+ (R04966, EC 1.3.1.9). Catalysed by enoyl-[acyl-carrier protein] reductase II: BCR17_02615.
25) Tetradecanoyl-[acp] + Malonyl-[acyl-carrier protein] <=> 3-Oxohexadecanoyl-[acp]. Tetradecanoyl-[acp] + Malonyl-[acyl-carrier protein] <=> 3-Oxohexadecanoyl-[acp] + CO2 + Acyl-carrier protein (R04968, EC 2.3.1.179). Catalysed by 3-oxoacyl-[acyl-carrier-protein] synthase II: BCR17_02600.
26) 3-Oxohexadecanoyl-[acp] <=> (3R)-3-Hydroxypalmitoyl-[acyl-carrier protein]. (3R)-3-Hydroxypalmitoyl-[acyl-carrier protein] + NADP+ <=> 3-Oxohexadecanoyl-[acp] + NADPH + H+ (R04543, EC 1.1.1.100). Catalysed by 3-oxoacyl-[acyl-carrier protein] reductase: BCR17_00295, BCR17_02605.
27) (3R)-3-Hydroxypalmitoyl-[acyl-carrier protein] <=> trans-Hexadec-2-enoyl-[acp]. (3R)-3-Hydroxypalmitoyl-[acyl-carrier protein] <=> trans-Hexadec-2-enoyl-[acp] + H2O (R04544, EC 4.2.1.59). Catalysed by 3-hydroxyacyl-[acyl-carrier-protein] dehydratase: BCR17_02590, BCR17_02635.
28) trans-Hexadec-2-enoyl-[acp] <=> Hexadecanoyl-[acp]. Hexadecanoyl-[acp] + NAD+ <=> trans-Hexadec-2-enoyl-[acp] + NADH + H+ (R04969, EC 1.3.1.9). Catalysed by enoyl-[acyl-carrier protein] reductase II: BCR17_02615.

Reaction sequence 2:
1) 5-Phospho-alpha-D-ribose 1-diphosphate + L-Glutamine <=> 5-Phosphoribosylamine. 5-Phosphoribosylamine + Diphosphate + L-Glutamate <=> L-Glutamine + 5-Phospho-alpha-D-ribose 1-diphosphate + H2O (R01072, EC 2.4.2.14). Catalysed by amidophosphoribosyltransferase: BCR17_01120.
2) 5-Phosphoribosylamine <=> 5'-Phosphoribosylglycinamide. ATP + 5-Phosphoribosylamine + Glycine <=> ADP + Orthophosphate + 5'-Phosphoribosylglycinamide (R04144, EC 6.3.4.13). Catalysed by phosphoribosylamine---glycine ligase: BCR17_01095.
3) 5'-Phosphoribosylglycinamide <=> 5'-Phosphoribosyl-N-formylglycinamide. 10-Formyltetrahydrofolate + 5'-Phosphoribosylglycinamide <=> Tetrahydrofolate + 5'-Phosphoribosyl-N-formylglycinamide (R04325, EC 2.1.2.2). Catalysed by phosphoribosylglycinamide formyltransferase 1: BCR17_01110.
4) 5'-Phosphoribosyl-N-formylglycinamide <=> 2-(Formamido)-N1-(5'-phosphoribosyl)acetamidine. ATP + 5'-Phosphoribosyl-N-formylglycinamide + L-Glutamine + H2O <=> ADP + Orthophosphate + 2-(Formamido)-N1-(5'-phosphoribosyl)acetamidine + L-Glutamate (R04463, EC 6.3.5.3). Catalysed by phosphoribosylformylglycinamidine synthase subunit PurS: BCR17_01135; phosphoribosylformylglycinamidine synthase subunit PurQ / glutaminase: BCR17_01130; phosphoribosylformylglycinamidine synthase subunit PurL: BCR17_01125.
5) 2-(Formamido)-N1-(5'-phosphoribosyl)acetamidine <=> Aminoimidazole ribotide. ATP + 2-(Formamido)-N1-(5'-phosphoribosyl)acetamidine <=> ADP + Orthophosphate + Aminoimidazole ribotide (R04208, EC 6.3.3.1). Catalysed by phosphoribosylformylglycinamidine cyclo-ligase: BCR17_01115.
6) Aminoimidazole ribotide <=> 5-Carboxyamino-1-(5-phospho-D-ribosyl)imidazole. ATP + Aminoimidazole ribotide + HCO3- <=> ADP + Orthophosphate + 5-Carboxyamino-1-(5-phospho-D-ribosyl)imidazole (R07404, EC 6.3.4.18). Catalysed by 5-(carboxyamino)imidazole ribonucleotide synthase: BCR17_01145.
7) 5-Carboxyamino-1-(5-phospho-D-ribosyl)imidazole <=> 1-(5-Phospho-D-ribosyl)-5-amino-4-imidazolecarboxylate (R07405, EC 5.4.99.18). Catalysed by 5-(carboxyamino)imidazole ribonucleotide mutase: BCR17_01150.
8) 1-(5-Phospho-D-ribosyl)-5-amino-4-imidazolecarboxylate <=> 1-(5'-Phosphoribosyl)-5-amino-4-(N-succinocarboxamide)-imidazole. ATP + 1-(5-Phospho-D-ribosyl)-5-amino-4-imidazolecarboxylate + L-Aspartate <=> ADP + Orthophosphate + 1-(5'-Phosphoribosyl)-5-amino-4-(N-succinocarboxamide)-imidazole (R04591, EC 6.3.2.6). Catalysed by phosphoribosylaminoimidazole-succinocarboxamide synthase: BCR17_01140.
9) 1-(5'-Phosphoribosyl)-5-amino-4-(N-succinocarboxamide)-imidazole <=> 1-(5'-Phosphoribosyl)-5-amino-4-imidazolecarboxamide. 1-(5'-Phosphoribosyl)-5-amino-4-(N-succinocarboxamide)-imidazole <=> Fumarate + 1-(5'-Phosphoribosyl)-5-amino-4-imidazolecarboxamide (R04559, EC 4.3.2.2). Catalysed by adenylosuccinate lyase: BCR17_01075.
10) 1-(5'-Phosphoribosyl)-5-amino-4-imidazolecarboxamide <=> 1-(5'-Phosphoribosyl)-5-formamido-4-imidazolecarboxamide. 10-Formyltetrahydrofolate + 1-(5'-Phosphoribosyl)-5-amino-4-imidazolecarboxamide <=> Tetrahydrofolate + 1-(5'-Phosphoribosyl)-5-formamido-4-imidazolecarboxamide (R04560, EC 2.1.2.3). Catalysed by phosphoribosylaminoimidazolecarboxamide formyltransferase / IMP cyclohydrolase: BCR17_01105.
11) 1-(5'-Phosphoribosyl)-5-formamido-4-imidazolecarboxamide <=> IMP. IMP + H2O <=> 1-(5'-Phosphoribosyl)-5-formamido-4-imidazolecarboxamide (R01127, EC 3.5.4.10). Catalysed by phosphoribosylaminoimidazolecarboxamide formyltransferase / IMP cyclohydrolase: BCR17_01105.

Reaction sequence 3:
1) 5-Phospho-alpha-D-ribose 1-diphosphate <=> 1-(5-Phospho-D-ribosyl)-ATP. 1-(5-Phospho-D-ribosyl)-ATP + Diphosphate <=> ATP + 5-Phospho-alpha-D-ribose 1-diphosphate (R01071, EC 2.4.2.17). Catalysed by ATP phosphoribosyltransferase: BCR17_06145.
2) 1-(5-Phospho-D-ribosyl)-ATP <=> Phosphoribosyl-AMP. 1-(5-Phospho-D-ribosyl)-ATP + H2O <=> Phosphoribosyl-AMP + Diphosphate (R04035, EC 3.6.1.31). Catalysed by phosphoribosyl-ATP pyrophosphohydrolase: BCR17_06180.
3) Phosphoribosyl-AMP <=> 5-(5-Phospho-D-ribosylaminoformimino)-1-(5-phosphoribosyl)-imidazole-4-carboxamide. Phosphoribosyl-AMP + H2O <=> 5-(5-Phospho-D-ribosylaminoformimino)-1-(5-phosphoribosyl)-imidazole-4-carboxamide (R04037, EC 3.5.4.19). Catalysed by phosphoribosyl-AMP cyclohydrolase: BCR17_06175.
4) 5-(5-Phospho-D-ribosylaminoformimino)-1-(5-phosphoribosyl)-imidazole-4-carboxamide <=> N-(5'-Phospho-D-1'-ribulosylformimino)-5-amino-1-(5''-phospho-D-ribosyl)-4-imidazolecarboxamide (R04640, EC 5.3.1.16). Catalysed by phosphoribosylformimino-5-aminoimidazole carboxamide ribotide isomerase: BCR17_06165.
5) N-(5'-Phospho-D-1'-ribulosylformimino)-5-amino-1-(5''-phospho-D-ribosyl)-4-imidazolecarboxamide <=> D-erythro-1-(Imidazol-4-yl)glycerol 3-phosphate. N-(5'-Phospho-D-1'-ribulosylformimino)-5-amino-1-(5''-phospho-D-ribosyl)-4-imidazolecarboxamide + L-Glutamine <=> D-erythro-1-(Imidazol-4-yl)glycerol 3-phosphate + 1-(5'-Phosphoribosyl)-5-amino-4-imidazolecarboxamide + L-Glutamate (R04558, EC 4.3.2.10). Catalysed by imidazole glycerol-phosphate synthase subunit HisF: BCR17_06170; imidazole glycerol-phosphate synthase subunit HisH: BCR17_06160.
6) D-erythro-1-(Imidazol-4-yl)glycerol 3-phosphate <=> 3-(Imidazol-4-yl)-2-oxopropyl phosphate. D-erythro-1-(Imidazol-4-yl)glycerol 3-phosphate <=> 3-(Imidazol-4-yl)-2-oxopropyl phosphate + H2O (R03457, EC 4.2.1.19). Catalysed by imidazoleglycerol-phosphate dehydratase: hisB (BCR17_06155).
7) 3-(Imidazol-4-yl)-2-oxopropyl phosphate <=> L-Histidinol phosphate. L-Histidinol phosphate + 2-Oxoglutarate <=> 3-(Imidazol-4-yl)-2-oxopropyl phosphate + L-Glutamate (R03243, EC 2.6.1.9). Catalysed by histidinol-phosphate aminotransferase: BCR17_06185.
8) L-Histidinol phosphate <=> L-Histidinol. L-Histidinol phosphate + H2O <=> L-Histidinol + Orthophosphate (R03013, EC 3.1.3.15). Catalysed by histidinol-phosphatase (PHP family): BCR17_03300, BCR17_06140.
9) L-Histidinol <=> L-Histidinal. L-Histidinol + NAD+ <=> L-Histidinal + NADH + H+ (R03012, EC 1.1.1.23). Catalysed by histidinol dehydrogenase: BCR17_06150.
10) L-Histidinal <=> L-Histidine. L-Histidinal + H2O + NAD+ <=> L-Histidine + NADH + H+ (R01163, EC 1.1.1.23). Catalysed by histidinol dehydrogenase: BCR17_06150.

Reaction sequence 4:
1) GTP <=> 2,5-Diamino-6-(5-phospho-D-ribosylamino)pyrimidin-4(3H)-one. GTP + 4 H2O <=> Formate + 2,5-Diamino-6-(5-phospho-D-ribosylamino)pyrimidin-4(3H)-one + 2 Orthophosphate (R00425, EC 3.5.4.25). Catalysed by 3,4-dihydroxy 2-butanone 4-phosphate synthase / GTP cyclohydrolase II: BCR17_00220.
2) 2,5-Diamino-6-(5-phospho-D-ribosylamino)pyrimidin-4(3H)-one <=> 5-Amino-6-(5'-phosphoribosylamino)uracil. 2,5-Diamino-6-(5-phospho-D-ribosylamino)pyrimidin-4(3H)-one + H2O <=> 5-Amino-6-(5'-phosphoribosylamino)uracil + Ammonia (R03459, EC 3.5.4.26). Catalysed by diaminohydroxyphosphoribosylaminopyrimidine deaminase / 5-amino-6-(5-phosphoribosylamino)uracil reductase: BCR17_00230.
3) 5-Amino-6-(5'-phosphoribosylamino)uracil <=> 5-Amino-6-(5'-phospho-D-ribitylamino)uracil. 5-Amino-6-(5'-phospho-D-ribitylamino)uracil + NADP+ <=> 5-Amino-6-(5'-phosphoribosylamino)uracil + NADPH + H+ (R03458, EC 1.1.1.193). Catalysed by diaminohydroxyphosphoribosylaminopyrimidine deaminase / 5-amino-6-(5-phosphoribosylamino)uracil reductase: BCR17_00230.
4) 5-Amino-6-(5'-phospho-D-ribitylamino)uracil <=> 5-Amino-6-(1-D-ribitylamino)uracil. 5-Amino-6-(5'-phospho-D-ribitylamino)uracil + H2O <=> 5-Amino-6-(1-D-ribitylamino)uracil + Orthophosphate (R07280, EC 3.1.3.104). Catalysed by FMN hydrolase / 5-amino-6-(5-phospho-D-ribitylamino)uracil phosphatase: BCR17_03835.
5) New starting compound: D-Ribulose 5-phosphate <=> L-3,4-Dihydroxybutan-2-one 4-phosphate. D-Ribulose 5-phosphate <=> L-3,4-Dihydroxybutan-2-one 4-phosphate + Formate (R07281, EC 4.1.99.12). Catalysed by 3,4-dihydroxy 2-butanone 4-phosphate synthase / GTP cyclohydrolase II: BCR17_00220.
6) 5-Amino-6-(1-D-ribitylamino)uracil + L-3,4-Dihydroxybutan-2-one 4-phosphate <=> 6,7-Dimethyl-8-(D-ribityl)lumazine. 5-Amino-6-(1-D-ribitylamino)uracil + L-3,4-Dihydroxybutan-2-one 4-phosphate <=> 6,7-Dimethyl-8-(D-ribityl)lumazine + 2 H2O + Orthophosphate (R04457, EC 2.5.1.78). Catalysed by 6,7-dimethyl-8-ribityllumazine synthase: BCR17_00215.
7) 6,7-Dimethyl-8-(D-ribityl)lumazine <=> Riboflavin. 2 6,7-Dimethyl-8-(D-ribityl)lumazine <=> Riboflavin + 5-Amino-6-(1-D-ribitylamino)uracil (R00066, EC 2.5.1.9). Catalysed by riboflavin synthase: BCR17_00225.
8) Riboflavin <=> FMN. ATP + Riboflavin <=> ADP + FMN (R00549, EC 2.7.1.26). Catalysed by riboflavin kinase / FMN adenylyltransferase: BCR17_07110.
9) FMN <=> FAD. ATP + FMN <=> Diphosphate + FAD (R00161, EC 2.7.7.2). Catalysed by riboflavin kinase / FMN adenylyltransferase: BCR17_07110.

Reaction sequence 5:
1) Chorismate <=> Isochorismate (R01717, EC 5.4.4.2). Catalysed by menaquinone-specific isochorismate synthase: BCR17_07725.
2) Isochorismate <=> 2-Succinyl-5-enolpyruvyl-6-hydroxy-3-cyclohexene-1-carboxylate. Isochorismate + 2-Oxoglutarate <=> 2-Succinyl-5-enolpyruvyl-6-hydroxy-3-cyclohexene-1-carboxylate + CO2 (R08165, EC 2.2.1.9). Catalysed by 2-succinyl-5-enolpyruvyl-6-hydroxy-3-cyclohexene-1-carboxylate synthase: BCR17_07730.
3) 2-Succinyl-5-enolpyruvyl-6-hydroxy-3-cyclohexene-1-carboxylate <=> (1R,6R)-6-Hydroxy-2-succinylcyclohexa-2,4-diene-1-carboxylate. 2-Succinyl-5-enolpyruvyl-6-hydroxy-3-cyclohexene-1-carboxylate <=> (1R,6R)-6-Hydroxy-2-succinylcyclohexa-2,4-diene-1-carboxylate + Pyruvate (R08166, EC 4.2.99.20). Catalysed by 2-succinyl-6-hydroxy-2,4-cyclohexadiene-1-carboxylate synthase: BCR17_07735.
4) (1R,6R)-6-Hydroxy-2-succinylcyclohexa-2,4-diene-1-carboxylate <=> 2-Succinylbenzoate. 2-Succinylbenzoate + H2O <=> (1R,6R)-6-Hydroxy-2-succinylcyclohexa-2,4-diene-1-carboxylate (R04031, EC 4.2.1.113). Catalysed by o-succinylbenzoate synthase: BCR17_07740.
5) 2-Succinylbenzoate <=> 2-Succinylbenzoyl-CoA. ATP + 2-Succinylbenzoate + CoA <=> AMP + Diphosphate + 2-Succinylbenzoyl-CoA (R04030, EC 6.2.1.26). Catalysed by o-succinylbenzoate---CoA ligase: BCR17_04215.
6) 2-Succinylbenzoyl-CoA <=> 1,4-Dihydroxy-2-naphthoyl-CoA. 2-Succinylbenzoyl-CoA <=> 1,4-Dihydroxy-2-naphthoyl-CoA + H2O (R07263, EC 4.1.3.36). Catalysed by naphthoate synthase: BCR17_04035.
7) 1,4-Dihydroxy-2-naphthoyl-CoA <=> 1,4-Dihydroxy-2-naphthoate. 1,4-Dihydroxy-2-naphthoyl-CoA + H2O <=> 1,4-Dihydroxy-2-naphthoate + CoA (R07262, EC 3.1.2.28). Catalysed by 1,4-dihydroxy-2-naphthoyl-CoA hydrolase: BCR17_04030.
8) 1,4-Dihydroxy-2-naphthoate + all-trans-Polyprenyl diphosphate <=> Demethylmenaquinol. all-trans-Polyprenyl diphosphate + 1,4-Dihydroxy-2-naphthoate <=> Demethylmenaquinol + Diphosphate + CO2 (R10757, EC 2.5.1.74). Catalysed by 1,4-dihydroxy-2-naphthoate polyprenyltransferase: BCR17_05430.
9) Demethylmenaquinol <=> Menaquinol. Demethylmenaquinol + S-Adenosyl-L-methionine <=> Menaquinol + S-Adenosyl-L-homocysteine (R09736, EC 2.1.1.163). Catalysed by demethylmenaquinone methyltransferase / 2-methoxy-6-polyprenyl-1,4-benzoquinol methylase: BCR17_04220.

Reaction sequence 6:
1) ADP <=> dADP. dADP + Thioredoxin disulfide + H2O <=> Thioredoxin + ADP (R02017, EC 1.17.4.1). Catalysed by ribonucleoside-diphosphate reductase alpha chain: BCR17_04950; ribonucleoside-diphosphate reductase beta chain: BCR17_04960.
2) dADP <=> dATP. ATP + dADP <=> ADP + dATP (R01137, EC 2.7.4.6). Catalysed by nucleoside-diphosphate kinase: BCR17_06075.
3) New starting compound: GDP <=> dGDP. dGDP + Thioredoxin disulfide + H2O <=> GDP + Thioredoxin (R02019, EC 1.17.4.1). Catalysed by ribonucleoside-diphosphate reductase alpha chain: BCR17_04950; ribonucleoside-diphosphate reductase beta chain: BCR17_04960.
4) dGDP <=> dGTP. ATP + dGDP <=> ADP + dGTP (R01857, EC 2.7.4.6). Catalysed by nucleoside-diphosphate kinase: BCR17_06075.
5) New starting compound: CDP <=> dCDP. dCDP + Thioredoxin disulfide + H2O <=> Thioredoxin + CDP (R02024, EC 1.17.4.1). Catalysed by ribonucleoside-diphosphate reductase alpha chain: BCR17_04950; ribonucleoside-diphosphate reductase beta chain: BCR17_04960.
6) dCDP <=> dCTP. ATP + dCDP <=> ADP + dCTP (R02326, EC 2.7.4.6). Catalysed by nucleoside-diphosphate kinase: BCR17_06075.
7) New starting compound: UDP <=> dUDP. dUDP + Thioredoxin disulfide + H2O <=> Thioredoxin + UDP (R02018, EC 1.17.4.1). Catalysed by ribonucleoside-diphosphate reductase alpha chain: BCR17_04950; ribonucleoside-diphosphate reductase beta chain: BCR17_04960.
8) dUDP <=> dUTP. ATP + dUDP <=> ADP + dUTP (R02331, EC 2.7.4.6). Catalysed by nucleoside-diphosphate kinase: BCR17_06075.

Reaction sequence 7:
1) D-Fructose 6-phosphate <=> D-Glucosamine 6-phosphate. L-Glutamine + D-Fructose 6-phosphate <=> L-Glutamate + D-Glucosamine 6-phosphate (R00768, EC 2.6.1.16). Catalysed by glutamine---fructose-6-phosphate transaminase (isomerizing): BCR17_01020.
2) D-Glucosamine 6-phosphate <=> alpha-D-Glucosamine 1-phosphate. alpha-D-Glucosamine 1-phosphate <=> D-Glucosamine 6-phosphate (R02060, EC 5.4.2.10). Catalysed by phosphoglucosamine mutase: BCR17_06100.
3) alpha-D-Glucosamine 1-phosphate <=> N-Acetyl-alpha-D-glucosamine 1-phosphate. Acetyl-CoA + alpha-D-Glucosamine 1-phosphate <=> CoA + N-Acetyl-alpha-D-glucosamine 1-phosphate (R05332, EC 2.3.1.157). Catalysed by bifunctional UDP-N-acetylglucosamine pyrophosphorylase / glucosamine-1-phosphate N-acetyltransferase: BCR17_05795.
4) N-Acetyl-alpha-D-glucosamine 1-phosphate <=> UDP-N-acetyl-alpha-D-glucosamine. UTP + N-Acetyl-alpha-D-glucosamine 1-phosphate <=> Diphosphate + UDP-N-acetyl-alpha-D-glucosamine (R00416, EC 2.7.7.23). Catalysed by bifunctional UDP-N-acetylglucosamine pyrophosphorylase / glucosamine-1-phosphate N-acetyltransferase: BCR17_05795.
5) UDP-N-acetyl-alpha-D-glucosamine <=> UDP-N-acetyl-3-(1-carboxyvinyl)-D-glucosamine. Phosphoenolpyruvate + UDP-N-acetyl-alpha-D-glucosamine <=> UDP-N-acetyl-3-(1-carboxyvinyl)-D-glucosamine + Orthophosphate (R00660, EC 2.5.1.7). Catalysed by UDP-N-acetylglucosamine 1-carboxyvinyltransferase: BCR17_02350.
6) UDP-N-acetyl-3-(1-carboxyvinyl)-D-glucosamine <=> UDP-N-acetylmuramate. UDP-N-acetylmuramate + NAD+ <=> UDP-N-acetyl-3-(1-carboxyvinyl)-D-glucosamine + NADH + H+ (R03191, EC 1.3.1.98). Catalysed by UDP-N-acetylmuramate dehydrogenase: BCR17_06080. Alternatively: UDP-N-acetylmuramate + NADP+ <=> UDP-N-acetyl-3-(1-carboxyvinyl)-D-glucosamine + NADPH + H+ (R03192, EC 1.3.1.98). Catalysed by UDP-N-acetylmuramate dehydrogenase: BCR17_06080.

Reaction sequence 8:
1) Chorismate <=> Anthranilate. Chorismate + Ammonia <=> Anthranilate + Pyruvate + H2O (R00985, EC 4.1.3.27). Catalysed by anthranilate synthase component I: BCR17_07625; anthranilate synthase component II: BCR17_07630. Alternatively: Chorismate + L-Glutamine <=> Anthranilate + Pyruvate + L-Glutamate (R00986, EC 4.1.3.27). Catalysed by anthranilate synthase component I: BCR17_07625; anthranilate synthase component II: BCR17_07630.
2) Anthranilate <=> N-(5-Phospho-D-ribosyl)anthranilate. N-(5-Phospho-D-ribosyl)anthranilate + Diphosphate <=> Anthranilate + 5-Phospho-alpha-D-ribose 1-diphosphate (R01073, EC 2.4.2.18). Catalysed by anthranilate phosphoribosyltransferase: BCR17_07605.
3) N-(5-Phospho-D-ribosyl)anthranilate <=> 1-(2-Carboxyphenylamino)-1-deoxy-D-ribulose 5-phosphate (R03509, EC 5.3.1.24). Catalysed by phosphoribosylanthranilate isomerase: BCR17_07615.
4) 1-(2-Carboxyphenylamino)-1-deoxy-D-ribulose 5-phosphate <=> Indoleglycerol phosphate. 1-(2-Carboxyphenylamino)-1-deoxy-D-ribulose 5-phosphate <=> Indoleglycerol phosphate + CO2 + H2O (R03508, EC 4.1.1.48). Catalysed by indole-3-glycerol phosphate synthase: BCR17_07610.
5) Indoleglycerol phosphate <=> L-Tryptophan. L-Serine + Indoleglycerol phosphate <=> L-Tryptophan + D-Glyceraldehyde 3-phosphate + H2O (R02722, EC 4.2.1.20). Catalysed by tryptophan synthase alpha chain: BCR17_07620; tryptophan synthase beta chain: BCR17_07600.

Reaction sequence 9:
1) Glycerone phosphate <=> D-Glyceraldehyde 3-phosphate. D-Glyceraldehyde 3-phosphate <=> Glycerone phosphate (R01015, EC 5.3.1.1). Catalysed by triosephosphate isomerase (TIM): BCR17_05000.
2) D-Glyceraldehyde 3-phosphate <=> 3-Phospho-D-glyceroyl phosphate. D-Glyceraldehyde 3-phosphate + Orthophosphate + NAD+ <=> 3-Phospho-D-glyceroyl phosphate + NADH + H+ (R01061, EC 1.2.1.12). Catalysed by glyceraldehyde 3-phosphate dehydrogenase (phosphorylating): BCR17_02645.
3) 3-Phospho-D-glyceroyl phosphate <=> 3-Phospho-D-glycerate. ATP + 3-Phospho-D-glycerate <=> ADP + 3-Phospho-D-glyceroyl phosphate (R01512, EC 2.7.2.3). Catalysed by phosphoglycerate kinase: BCR17_04565.
4) 3-Phospho-D-glycerate <=> 2-Phospho-D-glycerate. 2-Phospho-D-glycerate <=> 3-Phospho-D-glycerate (R01518, EC 5.4.2.11). Catalysed by 2,3-bisphosphoglycerate-dependent phosphoglycerate mutase: BCR17_01750, gpmA (BCR17_04980).
5) 2-Phospho-D-glycerate <=> Phosphoenolpyruvate. 2-Phospho-D-glycerate <=> Phosphoenolpyruvate + H2O (R00658, EC 4.2.1.11). Catalysed by enolase 1/2/3: BCR17_05030.
6) Phosphoenolpyruvate <=> Pyruvate. ATP + Pyruvate <=> ADP + Phosphoenolpyruvate (R00200, EC 2.7.1.40). Catalysed by pyruvate kinase: BCR17_00545.

Reaction sequence 10:
1) L-Aspartate <=> 4-Phospho-L-aspartate. ATP + L-Aspartate <=> ADP + 4-Phospho-L-aspartate (R00480, EC 2.7.2.4). Catalysed by aspartate kinase: BCR17_00490.
2) 4-Phospho-L-aspartate <=> L-Aspartate 4-semialdehyde. L-Aspartate 4-semialdehyde + Orthophosphate + NADP+ <=> 4-Phospho-L-aspartate + NADPH + H+ (R02291, EC 1.2.1.11). Catalysed by aspartate-semialdehyde dehydrogenase: BCR17_03520.
3) L-Aspartate 4-semialdehyde <=> L-Homoserine. L-Homoserine + NAD+ <=> L-Aspartate 4-semialdehyde + NADH + H+ (R01773, EC 1.1.1.3). Catalysed by homoserine dehydrogenase: BCR17_00480. Alternatively: L-Homoserine + NADP+ <=> L-Aspartate 4-semialdehyde + NADPH + H+ (R01775, EC 1.1.1.3). Catalysed by homoserine dehydrogenase: BCR17_00480.
4) L-Homoserine <=> O-Phospho-L-homoserine. ATP + L-Homoserine <=> ADP + O-Phospho-L-homoserine (R01771, EC 2.7.1.39). Catalysed by homoserine kinase: BCR17_00485.
5) O-Phospho-L-homoserine <=> L-Threonine. O-Phospho-L-homoserine + H2O <=> L-Threonine + Orthophosphate (R01466, EC 4.2.3.1). Catalysed by threonine synthase: BCR17_00475.

Reaction sequence 11 (genes listed for only part of it):
1) Geranylgeranyl diphosphate <=> Prephytoene diphosphate. 2 Geranylgeranyl diphosphate <=> Diphosphate + Prephytoene diphosphate (R02065, EC 2.5.1.32). Catalysed by 15-cis-phytoene synthase: BCR17_08275.
2) Prephytoene diphosphate <=> 15-cis-Phytoene. Prephytoene diphosphate <=> Diphosphate + 15-cis-Phytoene (R04218, EC 2.5.1.32). Catalysed by 15-cis-phytoene synthase: BCR17_08275.
3) 15-cis-Phytoene <=> 15,9'-dicis-Phytofluene. Reaction R09653. No gene is listed for this step.
4) 15,9'-dicis-Phytofluene <=> 9,15,9'-tricis-zeta-Carotene. Reaction R09654. No gene is listed for this step.
5) 9,15,9'-tricis-zeta-Carotene <=> 9,9'-dicis-zeta-Carotene. Reaction R09655. No gene is listed for this step.
6) 9,9'-dicis-zeta-Carotene <=> 7,9,9'-tricis-Neurosporene. Reaction R09656. No gene is listed for this step.
7) 7,9,9'-tricis-Neurosporene <=> 7,9,7',9'-tetracis-Lycopene. Reaction R09658. No gene is listed for this step.
8) 7,9,7',9'-tetracis-Lycopene <=> Lycopene. Reaction R07512. No gene is listed for this step.
9) From the product of step 2: 15-cis-Phytoene <=> all-trans-Phytofluene. 15-cis-Phytoene + Acceptor <=> all-trans-Phytofluene + Reduced acceptor (R09692, EC 1.3.99.28, 1.3.99.29, 1.3.99.31). Catalysed by phytoene desaturase: BCR17_08280.
10) all-trans-Phytofluene <=> all-trans-zeta-Carotene. all-trans-Phytofluene + Acceptor <=> all-trans-zeta-Carotene + Reduced acceptor (R04787, EC 1.3.99.28, 1.3.99.29, 1.3.99.31). Catalysed by phytoene desaturase: BCR17_08280.
11) all-trans-zeta-Carotene <=> all-trans-Neurosporene. all-trans-zeta-Carotene + Reduced acceptor + Oxygen <=> all-trans-Neurosporene + 2 H2O + Acceptor (R04798, EC 1.3.99.26, 1.3.99.28, 1.3.99.31). Catalysed by phytoene desaturase: BCR17_08280.
12) all-trans-Neurosporene <=> Lycopene. all-trans-Neurosporene + Reduced acceptor + Oxygen <=> Lycopene + Acceptor + 2 H2O (R04800, EC 1.3.99.26, 1.3.99.31). Catalysed by phytoene desaturase: BCR17_08280.

Reaction sequence 12:
1) UDP <=> dUDP. Reaction R02018 (BCR17_04950, BCR17_04960), as in step 7 of reaction sequence 6.
2) dUDP <=> dUTP. Reaction R02331 (BCR17_06075), as in step 8 of reaction sequence 6.
3) dUTP <=> dUMP. dUTP + H2O <=> dUMP + Diphosphate (R02100, EC 3.6.1.23). Catalysed by dUTP diphosphatase: BCR17_03420.
4) dUMP <=> dTMP. dUMP + 5,10-Methylenetetrahydrofolate <=> Dihydrofolate + dTMP (R02101, EC 2.1.1.45). Catalysed by thymidylate synthase: BCR17_05885.
5) dTMP <=> dTDP. ATP + dTMP <=> ADP + dTDP (R02094, EC 2.7.4.9). Catalysed by dTMP kinase: BCR17_05150.
6) dTDP <=> dTTP. ATP + dTDP <=> ADP + dTTP (R02093, EC 2.7.4.6). Catalysed by nucleoside-diphosphate kinase: BCR17_06075.

Reaction sequence 13:
1) L-Glutamate <=> N-Acetyl-L-glutamate. Acetyl-CoA + L-Glutamate <=> CoA + N-Acetyl-L-glutamate (R00259, EC 2.3.1.1). Catalysed by glutamate N-acetyltransferase / amino-acid N-acetyltransferase: BCR17_04300.
2) N-Acetyl-L-glutamate <=> N-Acetyl-L-glutamate 5-phosphate. ATP + N-Acetyl-L-glutamate <=> ADP + N-Acetyl-L-glutamate 5-phosphate (R02649, EC 2.7.2.8). Catalysed by acetylglutamate kinase: BCR17_04295.
3) N-Acetyl-L-glutamate 5-phosphate <=> N-Acetyl-L-glutamate 5-semialdehyde. N-Acetyl-L-glutamate 5-semialdehyde + Orthophosphate + NADP+ <=> N-Acetyl-L-glutamate 5-phosphate + NADPH + H+ (R03443, EC 1.2.1.38). Catalysed by N-acetyl-gamma-glutamyl-phosphate reductase: BCR17_04305.
4) N-Acetyl-L-glutamate 5-semialdehyde <=> N-Acetylornithine. N-Acetylornithine + 2-Oxoglutarate <=> N-Acetyl-L-glutamate 5-semialdehyde + L-Glutamate (R02283, EC 2.6.1.11). Catalysed by acetylornithine/N-succinyldiaminopimelate aminotransferase: argD (BCR17_04290).
5) N-Acetylornithine <=> L-Ornithine. N-Acetylornithine + L-Glutamate <=> L-Ornithine + N-Acetyl-L-glutamate (R02282, EC 2.3.1.35). Catalysed by glutamate N-acetyltransferase / amino-acid N-acetyltransferase: BCR17_04300.

Reaction sequence 14:
1) IMP <=> Xanthosine 5'-phosphate. IMP + NAD+ + H2O <=> Xanthosine 5'-phosphate + NADH + H+ (R01130, EC 1.1.1.205). Catalysed by IMP dehydrogenase: BCR17_01190, BCR17_01195.
2) Xanthosine 5'-phosphate <=> GMP. ATP + Xanthosine 5'-phosphate + Ammonia <=> AMP + Diphosphate + GMP (R01230, EC 6.3.5.2). Catalysed by GMP synthase (glutamine-hydrolysing): BCR17_01185. Alternatively: ATP + Xanthosine 5'-phosphate + L-Glutamine + H2O <=> AMP + Diphosphate + GMP + L-Glutamate (R01231, EC 6.3.5.2). Catalysed by GMP synthase (glutamine-hydrolysing): BCR17_01185.
3) GMP <=> GDP. ATP + GMP <=> ADP + GDP (R00332, EC 2.7.4.8). Catalysed by guanylate kinase: BCR17_02080, BCR17_03065.
4) GDP <=> GTP. ATP + GDP <=> ADP + GTP (R00330, EC 2.7.4.6). Catalysed by nucleoside-diphosphate kinase: BCR17_06075.

Reaction sequence 15:
1) UMP <=> UDP. ATP + UMP <=> ADP + UDP (R00158, EC 2.7.4.22). Catalysed by uridylate kinase: BCR17_07495.
2) UDP <=> UTP. ATP + UDP <=> ADP + UTP (R00156, EC 2.7.4.6). Catalysed by nucleoside-diphosphate kinase: BCR17_06075.
3) UTP <=> CTP. ATP + UTP + Ammonia <=> ADP + Orthophosphate + CTP (R00571, EC 6.3.4.2). Catalysed by CTP synthase: BCR17_05860. Alternatively: ATP + UTP + L-Glutamine + H2O <=> ADP + Orthophosphate + CTP + L-Glutamate (R00573, EC 6.3.4.2). Catalysed by CTP synthase: BCR17_05860.
4) CTP <=> CDP. ATP + CDP <=> ADP + CTP (R00570, EC 2.7.4.6). Catalysed by nucleoside-diphosphate kinase: BCR17_06075.

Name of this pathway: Metabolic pathways - Leuconostoc lactis
KEGG pathway llf01100
Class: Pathway map
